Thaum_fixed (rlr2931/effective-tribble): Pyrimidine metabolism
Organism: an organism or community that the file does not name
44 reactions and 24 genes.
The model file names no subsystems; reactions are grouped by the subsystem or pathway that their identifiers have in BiGG, VMH, KEGG or MetaCyc, so a group may be only a fragment of its pathway.

- H2O + UDP → UMP + Phosphate in the cytoplasm. Glycine:2-oxoglutarate aminotransferase (EC 3.6.1.5, 3.6.1.6), no gene assigned.
- H2O + UMP → Phosphate + Uridine in the cytoplasm. 5'-nucleotidase (dUMP) (EC 3.1.3.5), no gene assigned.
- UMP + ATP → UDP + ADP in the cytoplasm. ATP:UMP phosphotransferase (EC 2.7.4.4, 2.7.4.14, 2.7.4.22), encoded by Nmar_0405 or Nmar_1705.
- H2O + CMP → Phosphate + Cytidine in the cytoplasm. cytidine-5'-monophosphate phosphohydrolase (EC 3.1.3.5), no gene assigned.
- H2O + Cytidine → NH3 + Uridine in the cytoplasm. Cytidine aminohydrolase (EC 3.5.4.5), encoded by Nmar_1471.
- ATP + 2'-Deoxy-5-hydroxymethylcytidine-5'-diphosphate → ADP + 2'-Deoxy-5-hydroxymethylcytidine-5'-triphosphate in the cytoplasm. ATP:2'-deoxy-5-hydroxymethylcytidine-5'-diphosphate phosphotransferase (EC 2.7.4.6), encoded by Nmar_0228.
- UDP + ATP → UTP + ADP in the cytoplasm. ATP:UDP phosphotransferase (EC 2.7.4.6), encoded by Nmar_0228.
- UTP + ATP + NH3 → Phosphate + ADP + CTP in the cytoplasm. UTP:ammonia ligase (ADP-forming) (EC 6.3.4.2), encoded by Nmar_0919.
- H2O + CTP → PPi + CMP in the cytoplasm. L-Cysteine:oxygen oxidoreductase (EC 3.6.1.8), no gene assigned.
- CTP + trdrd → H2O + trdox + dCTP in the cytoplasm. 2'-Deoxyuridine 5'-triphosphate:oxydized-thioredoxin 2'-oxidoreductase (EC 1.17.4.2), encoded by Nmar_1628.
- dCTP ⇌ PPi in the cytoplasm. DNA-directed DNA polymerase (EC 2.7.7.7), encoded by Nmar_0002 or Nmar_0642 or Nmar_0948 or Nmar_1056 or Nmar_1794.
- NADP + trdrd ⇌ H+ + NADPH + trdox in the cytoplasm. NADPH:oxidized-thioredoxin oxidoreductase (EC 1.8.1.9), encoded by Nmar_0672.
- H2O + UTP + ATP + L-Glutamine → Phosphate + ADP + CTP + L-Glutamate in the cytoplasm. UTP:L-glutamine amido-ligase (ADP-forming) (EC 6.3.4.2), encoded by Nmar_0919.
- UTP + trdrd → H2O + dUTP + trdox in the cytoplasm. 2'-Deoxyuridine 5'-triphosphate:oxydized-thioredoxin 2'-oxidoreductase (EC 1.17.4.2), encoded by Nmar_1628.
- H2O + dUTP → PPi + dUMP in the cytoplasm. Glutaminyl-tRNA synthetase (EC 3.6.1.19, 3.6.1.23), no gene assigned.
- H2O + dUMP → Phosphate + Deoxyuridine in the cytoplasm. 5'-nucleotidase (dUMP) (EC 3.1.3.5), no gene assigned.
- ATP + dUMP → ADP + dUDP in the cytoplasm. ATP:dUMP phosphotransferase (EC 2.7.4.4, 2.7.4.9), encoded by Nmar_1707.
- ATP + dUDP → ADP + dUTP in the cytoplasm. ATP:dUDP phosphotransferase (EC 2.7.4.6), encoded by Nmar_0228.
- ATP + CMP → ADP + CDP in the cytoplasm. ATP:CMP phosphotransferase (EC 2.7.4.14, 2.7.4.25), encoded by Nmar_0405.
- ATP + CDP → ADP + CTP in the cytoplasm. ATP:CDP phosphotransferase (EC 2.7.4.6), encoded by Nmar_0228.
- CDP + trdrd → H2O + dCDP + trdox in the cytoplasm. 2'-Deoxycytidine diphosphate:oxidized-thioredoxin 2'-oxidoreductase (EC 1.17.4.1), encoded by Nmar_1627.
- H2O + dCDP → Phosphate + dCMP in the cytoplasm. dCDP nucleotidohydrolase (EC 3.6.1.12), no gene assigned.
- H2O + dCMP → Phosphate + Deoxycytidine in the cytoplasm. 2'-deoxycytidine 5'-monophosphate phosphohydrolase (EC 3.1.3.5), no gene assigned.
- H2O + Deoxycytidine → NH3 + Deoxyuridine in the cytoplasm. deoxycytidine aminohydrolase (EC 3.5.4.5, 3.5.4.14), encoded by Nmar_1471.
- H2O + dCMP → NH3 + dUMP in the cytoplasm. dCMP aminohydrolase (EC 3.5.4.12), encoded by Nmar_0947.
- ATP + dCMP → ADP + dCDP in the cytoplasm. ATP:dCMP phosphotransferase (EC 2.7.4.14, 2.7.4.25), encoded by Nmar_0405.
- ATP + dCDP → ADP + dCTP in the cytoplasm. ATP:dCDP phosphotransferase (EC 2.7.4.6), encoded by Nmar_0228.
- H2O + 2 ATP + L-Glutamine + H2CO3 → Phosphate + 2 ADP + Carbamoylphosphate + L-Glutamate in the cytoplasm. HCO3-:L-glutamine amido-ligase (ADP-forming, carbamate-phosphorylating) (EC 6.3.5.5), encoded by Nmar_1086 and Nmar_1085.
- Carbamoylphosphate + L-Aspartate → Phosphate + N-Carbamoyl-L-aspartate in the cytoplasm. carbamoyl-phosphate:L-aspartate carbamoyltransferase (EC 2.1.3.2), encoded by Nmar_1686.
- N-Carbamoyl-L-aspartate → H2O + S-Dihydroorotate in the cytoplasm. (S)-dihydroorotate amidohydrolase (EC 3.5.2.3), encoded by Nmar_0214.
- O2 + S-Dihydroorotate → H2O2 + Orotate in the cytoplasm. (S)-dihydroorotate:fumarate oxidoreductase (EC 1.3.98.1), no gene assigned.
- PRPP + Orotate → PPi + Orotidylic acid in the cytoplasm. Orotidine-5'-phosphate:diphosphate phospho-alpha-D-ribosyl-transferase (EC 2.4.2.10), encoded by Nmar_0289.
- Orotidylic acid → CO2 + UMP in the cytoplasm. orotidine-5'-phosphate carboxy-lyase (UMP-forming) (EC 4.1.1.23), encoded by Nmar_1418.
- NAD + S-Dihydroorotate → H+ + NADH + Orotate in the cytoplasm. (S)-Dihydroorotate:(acceptor) oxidoreductase (EC 1.3.1.14), encoded by Nmar_1389 and Nmar_1390.
- UDP + trdrd → H2O + trdox + dUDP in the cytoplasm. 2'-Deoxyuridine 5'-diphosphate:oxidized-thioredoxin 2'-oxidoreductase (EC 1.17.4.1), encoded by Nmar_1627.
- H2O + Dihydrothymine ⇌ 3-Ureidoisobutyrate in the cytoplasm. 5,6-Dihydrothymine amidohydrolase (EC 3.5.2.2), encoded by Nmar_0214.
- H+ + NADPH + 3-Oxopropanoate → NADP + Hydracrylic acid in the cytoplasm. 3-hydroxypropionate:NADP + oxidoreductase (EC 1.1.1.298), encoded by Nmar_1110.
- H+ + NADPH + Uracil → NADP + Hydrouracil in the cytoplasm. 5,6-Dihydrouracil:NADP + oxidoreductase (EC 1.3.1.2), no gene assigned.
- H2O + Hydrouracil → 3-Ureidopropanoate in the cytoplasm. 5,6-Dihydrouracil amidohydrolase (EC 3.5.2.2), encoded by Nmar_0214.
- H2O + 3-Ureidopropanoate → CO2 + NH3 + beta-Alanine in the cytoplasm. N-Carbamoyl-beta-alanine amidohydrolase (EC 3.5.1.6), no gene assigned.
- H2O + dTDP → Phosphate + dTMP in the cytoplasm. L-Glutamate:tRNA(Gln) ligase (AMP-forming) (EC 3.6.1.5), no gene assigned.
- ATP + dTMP → ADP + dTDP in the cytoplasm. ATP:dTMP phosphotransferase (EC 2.7.4.9, 2.7.4.12), encoded by Nmar_1707.
- ATP + dTDP → ADP + TTP in the cytoplasm. ATP:dTDP phosphotransferase (EC 2.7.4.6), encoded by Nmar_0228.
- TTP ⇌ PPi in the cytoplasm. DNA-directed DNA polymerase (EC 2.7.7.7), encoded by Nmar_0002 or Nmar_0642 or Nmar_0948 or Nmar_1056 or Nmar_1794.